Oxidative Phosphorylation in an organism or community that the file does not name
Subsystem of NT5051 (franciscozorrilla/melanie_screen_GEMs), a genome-scale metabolic model of an organism or community that the file does not name. It holds 23 reactions and 27 genes.
The model file names no subsystems; reactions are grouped by the subsystem or pathway that their identifiers have in BiGG, VMH, KEGG or MetaCyc, so a group may be only a fragment of its pathway.

1. ATP synthase (four protons for one ATP) (periplasm) (ATPS4rpp), EC 3.6.3.14
   ADP [cytosol] + Phosphate [cytosol] + 4 H+ [periplasm] => ATP [cytosol] + 3 H+ [cytosol] + H2O [cytosol]
   Genes: NZ_JAHOKL010000010_1_1 or NZ_JAHOKL010000010_1_8 or (NZ_JAHOKL010000010_1_1 and NZ_JAHOKL010000010_1_2) or (NZ_JAHOKL010000010_1_1 and NZ_JAHOKL010000010_1_4 and NZ_JAHOKL010000010_1_8)

2. Calcium transport via ABC system (CA2abc), EC 3.6.3.8
   ATP [cytosol] + H2O [cytosol] + Calcium [extracellular space] => ADP [cytosol] + Calcium [cytosol] + H+ [cytosol] + Phosphate [cytosol]
   Genes: NZ_JAHOKL010000003_1_109

3. Cytochrome oxidase bd (ubiquinol-8: 2 protons) (CYTBD)
   2 H+ [cytosol] + 0.5 O2 [cytosol] + Ubiquinol-8 [cytosol] => H2O [cytosol] + Ubiquinone-8 [cytosol] + 2 H+ [extracellular space]
   Genes: NZ_JAHOKL010000004_1_19 or (NZ_JAHOKL010000004_1_18 and NZ_JAHOKL010000004_1_19)

4. Cytochrome oxidase bd (ubiquinol-8: 2 protons) (periplasm) (CYTBDpp)
   2 H+ [cytosol] + 0.5 O2 [cytosol] + Ubiquinol-8 [cytosol] => H2O [cytosol] + Ubiquinone-8 [cytosol] + 2 H+ [periplasm]
   Genes: NZ_JAHOKL010000004_1_18 or NZ_JAHOKL010000004_1_19 or (NZ_JAHOKL010000004_1_18 and NZ_JAHOKL010000004_1_19)

5. Glycerol-3-phosphate dehydrogenase (ubiquinone-8) (G3PD5)
   Glycerol 3-phosphate + Ubiquinone-8 => Dihydroxyacetone phosphate + Ubiquinol-8  (cytosol)
   Genes: (NZ_JAHOKL010000002_1_159 and NZ_JAHOKL010000002_1_160) or (NZ_JAHOKL010000002_1_159 and NZ_JAHOKL010000002_1_161) or (NZ_JAHOKL010000002_1_159 and NZ_JAHOKL010000002_1_160 and NZ_JAHOKL010000002_1_161)

6. Glycerol-3-phosphate dehydrogenase (demethylmenaquinone-8) (G3PD7), EC 1.1.99.5
   2-Demethylmenaquinone 8 + Glycerol 3-phosphate => 2-Demethylmenaquinol 8 + Dihydroxyacetone phosphate  (cytosol)
   Genes: (NZ_JAHOKL010000002_1_159 and NZ_JAHOKL010000002_1_160) or (NZ_JAHOKL010000002_1_159 and NZ_JAHOKL010000002_1_161) or (NZ_JAHOKL010000002_1_159 and NZ_JAHOKL010000002_1_160 and NZ_JAHOKL010000002_1_161)

7. Glucose dehydrogenase (ubiquinone-8 as acceptor) (periplasm) (GLCDpp)
   Ubiquinone-8 [cytosol] + D-Glucose [periplasm] + H2O [periplasm] => Ubiquinol-8 [cytosol] + D-Gluconate [periplasm] + H+ [periplasm]

8. NADH dehydrogenase (ubiquinone-8 & 3 protons) (NADH16), EC 1.6.5.3
   4 H+ [cytosol] + NADH [cytosol] + Ubiquinone-8 [cytosol] => NAD+ [cytosol] + Ubiquinol-8 [cytosol] + 3 H+ [extracellular space]
   Genes: NZ_JAHOKL010000005_1_103

9. NADH dehydrogenase (ubiquinone-8 & 3 protons) (periplasm) (NADH16pp), EC 1.6.5.3
   4 H+ [cytosol] + NADH [cytosol] + Ubiquinone-8 [cytosol] => NAD+ [cytosol] + Ubiquinol-8 [cytosol] + 3 H+ [periplasm]
   Genes: NZ_JAHOKL010000005_1_103 or (NZ_JAHOKL010000005_1_100 and NZ_JAHOKL010000005_1_103)

10. NADH dehydrogenase (demethylmenaquinone-8 & 3 protons) (periplasm) (NADH18pp), EC 1.6.5.3
   2-Demethylmenaquinone 8 [cytosol] + 4 H+ [cytosol] + NADH [cytosol] => 2-Demethylmenaquinol 8 [cytosol] + NAD+ [cytosol] + 3 H+ [periplasm]
   Genes: NZ_JAHOKL010000005_1_103

11. NADH2r
   H+ + NADH + Ubiquinone => NAD+ + Ubiquinol  (cytosol)
   Genes: NZ_JAHOKL010000005_1_103

12. NADH dehydrogenase (ubiquinone-8 ) (NADH5)
   H+ + NADH + Ubiquinone-8 => NAD+ + Ubiquinol-8  (cytosol)
   Genes: NZ_JAHOKL010000003_1_106 or NZ_JAHOKL010000005_1_103 or NZ_JAHOKL010000005_1_95 or NZ_JAHOKL010000010_1_76

13. NADH dehydrogenase (demethylmenaquinone-8 & 2.8 protons) (NADH8), EC 1.6.5.3
   2-Demethylmenaquinone 8 [cytosol] + 3.8 H+ [cytosol] + NADH [cytosol] => 2-Demethylmenaquinol 8 [cytosol] + NAD+ [cytosol] + 2.8 H+ [extracellular space]
   Genes: NZ_JAHOKL010000003_1_106 or NZ_JAHOKL010000005_1_103

14. NADH dehydrogenase (demethylmenaquinone-8 & 0 protons) (NADH9)
   2-Demethylmenaquinone 8 + H+ + NADH => 2-Demethylmenaquinol 8 + NAD+  (cytosol)
   Genes: NZ_JAHOKL010000003_1_106 or NZ_JAHOKL010000005_1_103 or NZ_JAHOKL010000010_1_76

15. NADPH Quinone Reductase (Ubiquinone-8) (NADPHQR2)
   H+ + NADPH + Ubiquinone-8 => NADP+ + Ubiquinol-8  (cytosol)
   Genes: NZ_JAHOKL010000010_1_79

16. NADPH Quinone Reductase (2-Demethylmenaquinone-8) (NADPHQR4)
   2-Demethylmenaquinone 8 + H+ + NADPH => 2-Demethylmenaquinol 8 + NADP+  (cytosol)
   Genes: NZ_JAHOKL010000010_1_79

17. Thioredoxin reductase (NADPH) (TRDR), EC 1.8.1.9
   H+ + NADPH + Oxidized thioredoxin => NADP+ + Reduced thioredoxin  (cytosol)
   Genes: NZ_JAHOKL010000001_1_414 or NZ_JAHOKL010000002_1_383 or NZ_JAHOKL010000004_1_249 or NZ_JAHOKL010000004_1_250 or NZ_JAHOKL010000005_1_29 or (NZ_JAHOKL010000001_1_414 and NZ_JAHOKL010000004_1_250) or (NZ_JAHOKL010000001_1_414 and NZ_JAHOKL010000005_1_29)

18. Cytochrome oxidase bd (menaquinol-8: 2 protons) (periplasm) (CYTBD2pp)
   2 H+ [cytosol] + Menaquinol 8 [cytosol] + 0.5 O2 [cytosol] => H2O [cytosol] + Menaquinone 8 [cytosol] + 2 H+ [periplasm]
   Genes: NZ_JAHOKL010000004_1_18 or NZ_JAHOKL010000004_1_19 or (NZ_JAHOKL010000004_1_18 and NZ_JAHOKL010000004_1_19)

19. Glycerol-3-phosphate dehydrogenase (menaquinone-8) (G3PD6)
   Glycerol 3-phosphate + Menaquinone 8 => Dihydroxyacetone phosphate + Menaquinol 8  (cytosol)
   Genes: (NZ_JAHOKL010000002_1_159 and NZ_JAHOKL010000002_1_160) or (NZ_JAHOKL010000002_1_159 and NZ_JAHOKL010000002_1_161) or (NZ_JAHOKL010000002_1_159 and NZ_JAHOKL010000002_1_160 and NZ_JAHOKL010000002_1_161)

20. NADH dehydrogenase (menaquinone-8 & 0 protons) (NADH10)
   H+ + Menaquinone 8 + NADH => Menaquinol 8 + NAD+  (cytosol)
   Genes: NZ_JAHOKL010000003_1_106 or NZ_JAHOKL010000005_1_103 or NZ_JAHOKL010000010_1_76

21. NADH dehydrogenase (menaquinone-8 & 3 protons) (periplasm) (NADH17pp), EC 1.6.5.3
   4 H+ [cytosol] + Menaquinone 8 [cytosol] + NADH [cytosol] => Menaquinol 8 [cytosol] + NAD+ [cytosol] + 3 H+ [periplasm]
   Genes: NZ_JAHOKL010000005_1_103 or (NZ_JAHOKL010000005_1_101 and NZ_JAHOKL010000005_1_102 and NZ_JAHOKL010000005_1_104) or (NZ_JAHOKL010000005_1_101 and NZ_JAHOKL010000005_1_103 and NZ_JAHOKL010000005_1_104 and NZ_JAHOKL010000005_1_95 and NZ_JAHOKL010000005_1_96 and NZ_JAHOKL010000005_1_97 and NZ_JAHOKL010000005_1_99)

22. NADH dehydrogenase (menaquinone-8 & 2 protons) (NADH7), EC 1.6.5.3
   3 H+ [cytosol] + Menaquinone 8 [cytosol] + NADH [cytosol] => Menaquinol 8 [cytosol] + NAD+ [cytosol] + 2 H+ [extracellular space]
   Genes: NZ_JAHOKL010000003_1_106 or NZ_JAHOKL010000005_1_103

23. NADPH Quinone Reductase (Menaquinone-8) (NADPHQR3)
   H+ + Menaquinone 8 + NADPH => Menaquinol 8 + NADP+  (cytosol)
   Genes: NZ_JAHOKL010000010_1_79

Genes: NZ_JAHOKL010000010_1_1, NZ_JAHOKL010000010_1_8, NZ_JAHOKL010000010_1_2, NZ_JAHOKL010000010_1_4, NZ_JAHOKL010000003_1_109, NZ_JAHOKL010000004_1_19, NZ_JAHOKL010000004_1_18, NZ_JAHOKL010000002_1_159, NZ_JAHOKL010000002_1_160, NZ_JAHOKL010000002_1_161, NZ_JAHOKL010000003_1_106, NZ_JAHOKL010000005_1_103, NZ_JAHOKL010000010_1_76, NZ_JAHOKL010000005_1_100, NZ_JAHOKL010000005_1_101, NZ_JAHOKL010000005_1_102, NZ_JAHOKL010000005_1_104, NZ_JAHOKL010000005_1_95, NZ_JAHOKL010000005_1_96, NZ_JAHOKL010000005_1_97, NZ_JAHOKL010000005_1_99, NZ_JAHOKL010000010_1_79, NZ_JAHOKL010000001_1_414, NZ_JAHOKL010000002_1_383, NZ_JAHOKL010000004_1_249, NZ_JAHOKL010000004_1_250, NZ_JAHOKL010000005_1_29